Eggerthella lenta DSM 2243 (maitevs/proyecto_redes): Drug metabolism
Organism: Eggerthella lenta DSM 2243
7 reactions and 7 genes.
The model file names no subsystems; reactions are grouped by the subsystem or pathway that their identifiers have in BiGG, VMH, KEGG or MetaCyc, so a group may be only a fragment of its pathway.

1. Chloramphenicol Microbiota nitroreduction
   Chloramphenicol + H+ + NADPH ⇌ H2O + NADP+ + Nitrosochloramphenicol  (cytosol)
   Genes: 479437_5_1530_peg

2. Clonazepam Microbiota nitroreduction
   Clonazepam + 3 H+ + 3 NADPH ⇌ 7-Aminoclonazepam + 2 H2O + 3 NADP+  (cytosol)
   Genes: 479437_5_1530_peg

3. Nitrazepam Microbiota nitroreduction
   3 H+ + 3 NADPH + Nitrazepam, Benzalin, Neozepam ⇌ 7-Amino Nitrozepam + 2 H2O + 3 NADP+  (cytosol)
   Genes: 479437_5_1530_peg

4. B-Galactosidase (Lactulose), Extracellular
   H2O + Lactulose → D-Fructose + D-Galactose  (extracellular)
   Genes: 479437_5_1238_8_peg

5. Dopamine dehydroxylase
   Dopamine + H+ + NADH → H2O + M-Tyramine + NAD+  (cytosol)
   Genes: 479437_5_492_46_peg or 479437_5_493_45_peg or 479437_5_494_44_peg

6. Digitoxin reduction
   NADH + Digitoxin ⇌ NAD+ + 20,22-Dihydrodigitoxin  (cytosol)
   Genes: 479437_5_2591_27_peg or 479437_5_2592_28_peg

7. Digitoxin reduction
   H+ + NADH + Digoxin ⇌ NAD+ + Dihydrodigoxin  (cytosol)
   Genes: 479437_5_2591_27_peg or 479437_5_2592_28_peg